phosphopantothenate biosynthesis I in an organism or community that the file does not name
Subsystem of GCA_013009555.1 (dienerlab/2026_strain_course), a genome-scale metabolic model of an organism or community that the file does not name. It holds 6 reactions and 3 genes.

reaction | equation | compartment | EC | gene rule | PMID
rxn00905_c0: 2-dehydropantoate formaldehyde-lyase (3-methyl-2-oxobutanoate-forming) | Formaldehyde + 3-Methyl-2-oxobutanoate → 2-Dehydropantoate | cytosol | 2.1.2.11 | CP046176_1_1628 | -
rxn00912_c0: 5,10-Methylenetetrahydrofolate:3-methyl-2-oxobutanoate hydroxymethyltransferase | H2O + 5-10-Methylenetetrahydrofolate + 3-Methyl-2-oxobutanoate ⇌ Tetrahydrofolate + 2-Dehydropantoate | cytosol | 2.1.2.11 | CP046176_1_1628 | -
rxn01791_c0: (R)-Pantoate:beta-alanine ligase (AMP-forming) | ATP + beta-Alanine + Pantoate → 2 H+ + AMP + PPi + PAN | cytosol | 6.3.2.1 | CP046176_1_1739 | -
rxn12510_c0: ATP:pantothenate 4'-phosphotransferase | ATP + PAN → H+ + ADP + 4-phosphopantothenate | cytosol | 2.7.1.33 | CP046176_1_1347 | -
rxn02128_c0: ATP:pantothenate 4'-phosphotransferase | ATP + Pantetheine → H+ + ADP + Phosphopantetheine | cytosol | 2.7.1.33 | CP046176_1_1347 | -
rxn03047_c0: ATP:pantothenate 4'-phosphotransferase | ATP + N-Pantothenoylcysteine → H+ + ADP + (R)-4'-Phosphopantothenoyl-L-cysteine | cytosol | 2.7.1.33 | CP046176_1_1347 | -